LPL_RA8 (Devlin-Moyer/macaw): mevalonate pathway II (archaea)
Organism: Lactiplantibacillus plantarum WCFS1
5 reactions and 4 genes.

1. acetyl-CoA acetyltransferase;acetyl-CoA C-acetyltransferase;acetoacetyl-CoA beta-ketothiolase;acetoacetyl-CoA thiolase (ACETYL-COA-ACETYLTRANSFER-RXN), EC 2.3.1.9
   2 acetyl-CoA ⇌ acetoacetyl-CoA + coenzyme A  (system)
   Genes: lp_0447

2. hydroxymethylglutaryl-CoA synthase;hydroxymethyl glutaryl-CoA synthase;hydroxymethylglutaryl CoA synthase (HYDROXYMETHYLGLUTARYL-COA-SYNTHASE-RXN), EC 2.3.3.10
   acetoacetyl-CoA + acetyl-CoA + H2O ⇌ (S)-3-hydroxy-3-methylglutaryl-CoA + coenzyme A + H+  (system)
   Genes: lp_2067

3. hydroxymethylglutaryl-CoA reductase;3-hydroxy-3-methylglutaryl coenzyme A reductase;3-hydroxy-3methylglutary-CoA reductase;3-hydroxy-3-methylglutaryl-coenzyme A reductase;3-hydroxy-3-methylglutaryl-CoA reductase (1.1.1.34-RXN), EC 1.1.1.34
   coenzyme A + (R)-mevalonate + 2 NADP+ ⇌ (S)-3-hydroxy-3-methylglutaryl-CoA + 2 NADPH + 2 H+  (system)
   Genes: lp_0447

4. isopentenyl pyrophosphate isomerase;isopentenyl diphosphate isomerase;IPP isomerase;isopentenyl-diphosphate delta-isomerase;isopentenyl-diphosphate Delta-isomerase (IPPISOM-RXN), EC 5.3.3.2
   isopentenyl diphosphate ⇌ dimethylallyl diphosphate  (system)
   Genes: lp_1732

5. mevalonate kinase (MEVALONATE-KINASE-RXN), EC 2.7.1.36
   ATP + (R)-mevalonate ⇌ ADP + (R)-mevalonate 5-phosphate + H+  (system)
   Genes: lp_1735